One subsystem of Oscillatoria-nigro-viridis (paromita98/RECONSTRUCTION-OF-GENOME-SCALE-METABOLIC-MODEL), a genome-scale metabolic model of an organism or community that the file does not name: 24 reactions and 4 genes.

1. 2,5-dioxopentanoate:NADP+ 5-oxidoreductase, EC 1.2.1.3, 1.1.1.70
   H2O + NADP + 2,5-Dioxopentanoate <=> 2 H+ + 2-Oxoglutarate + NADPH  (cytosol)
   Genes: NC_019729_1_3263747_3262245 or NC_019729_1_6496397_6495135 or NC_019729_1_976207_977715

2. Acetaldehyde:NAD+ oxidoreductase, EC 1.2.1.3, 1.1.1.70
   H2O + NAD + Acetaldehyde => 2 H+ + NADH + Acetate  (cytosol)
   Genes: NC_019729_1_3263747_3262245 or NC_019729_1_6496397_6495135 or NC_019729_1_976207_977715

3. 3-aminopropanal:NAD+ oxidoreductase, EC 1.2.1.3, 1.1.1.70
   2 H+ + NADH + beta-Alanine <=> H2O + NAD + 3-Aminopropanal  (cytosol)
   Genes: NC_019729_1_3263747_3262245 or NC_019729_1_6496397_6495135 or NC_019729_1_976207_977715

4. D-Glyceraldehyde:NAD+ oxidoreductase, EC 1.2.1.3, 1.1.1.70
   H2O + NAD + D-Glyceraldehyde => 2 H+ + NADH + Glycerate  (cytosol)
   Genes: NC_019729_1_3263747_3262245 or NC_019729_1_6496397_6495135 or NC_019729_1_976207_977715

5. 4-Aminobutyraldehyde:NAD+ oxidoreductase, EC 1.2.1.3, 1.1.1.70
   H2O + NADP + 4-Aminobutanal => 2 H+ + NADPH + GABA  (cytosol)
   Genes: NC_019729_1_3263747_3262245 or NC_019729_1_6496397_6495135 or NC_019729_1_976207_977715

6. 4-aminobutanal:NAD+ 1-oxidoreductase, EC 1.2.1.3, 1.1.1.70
   H2O + NAD + 4-Aminobutanal => 2 H+ + NADH + GABA  (cytosol)
   Genes: NC_019729_1_3263747_3262245 or NC_019729_1_6496397_6495135 or NC_019729_1_976207_977715

7. Indole-3-acetaldehyde:NAD+ oxidoreductase, EC 1.2.1.3, 1.1.1.70
   H2O + NAD + Indoleacetaldehyde <=> 2 H+ + NADH + Indoleacetate  (cytosol)
   Genes: NC_019729_1_3263747_3262245 or NC_019729_1_6496397_6495135 or NC_019729_1_976207_977715

8. 2-Propyn-1-al:NAD+ oxidoreductase, EC 1.2.1.3, 1.1.1.70
   H2O + NAD + 2-Propyn-1-al <=> 2 H+ + NADH + Propynoate  (cytosol)
   Genes: NC_019729_1_3263747_3262245 or NC_019729_1_6496397_6495135 or NC_019729_1_976207_977715

9. D-Glucuronolactone:NAD+ oxidoreductase, EC 1.2.1.3, 1.1.1.70
   2 H2O + NAD + Glucurone => 3 H+ + NADH + D-Glucarate  (cytosol)
   Genes: NC_019729_1_3263747_3262245 or NC_019729_1_6496397_6495135 or NC_019729_1_976207_977715

10. 4-Trimethylammoniobutanal:NAD+ 1-oxidoreductase, EC 1.2.1.47
   H2O + NAD + 4-Trimethylammoniobutanal <=> 2 H+ + NADH + gamma-butyrobetaine  (cytosol)
   Genes: NC_019729_1_3263747_3262245 or NC_019729_1_6496397_6495135 or NC_019729_1_976207_977715

11. 3,4-Dihydroxyphenylacetaldehyde:NAD+ oxidoreductase, EC 1.2.1.3, 1.1.1.70
   H2O + NAD + Protocatechuatealdehyde <=> 2 H+ + NADH + Homoprotocatechuate  (cytosol)
   Genes: NC_019729_1_3263756_3262269 or NC_019729_1_6496397_6495135 or NC_019729_1_976207_977715

12. (S)-Methylmalonate semialdehyde:NAD+ oxidoreductase, EC 1.2.1.3, 1.1.1.70
   H2O + NAD + 3-Oxo-2-methylpropanoate <=> 2 H+ + NADH + Methylmalonate  (cytosol)
   Genes: NC_019729_1_3263747_3262245 or NC_019729_1_6496397_6495135 or NC_019729_1_976207_977715

13. Perillyl-alcohol:NAD+ oxidoreductase, EC 1.1.1.144
   NAD + Perillyl alcohol <=> H+ + NADH + Perillaldehyde  (cytosol)

14. Aldehyde:NAD+ oxidoreductase, EC 1.2.1.3, 1.1.1.70
   H2O + NAD + Perillaldehyde <=> 2 H+ + NADH + Perillic acid  (cytosol)
   Genes: NC_019729_1_3263747_3262245 or NC_019729_1_6496397_6495135 or NC_019729_1_976207_977715

15. Imidazole acetaldehyde:NAD+ oxidoreductase, EC 1.2.1.3, 1.1.1.70
   H2O + NAD + Imidazole acetaldehyde <=> 2 H+ + NADH + 4-Imidazoleacetate  (cytosol)
   Genes: NC_019729_1_3263747_3262245 or NC_019729_1_6496397_6495135 or NC_019729_1_976207_977715

16. 3alpha,7alpha-Dihydroxy-5beta-cholestan-26-al:NAD+ oxidoreductase, EC 1.2.1.3, 1.1.1.70
   H2O + NAD + 3alpha,7alpha-Dihydroxy-5beta-cholestan-26-al <=> 2 H+ + NADH + 3alpha,7alpha-Dihydroxy-5beta-cholestanate  (cytosol)
   Genes: NC_019729_1_3263747_3262245 or NC_019729_1_6496397_6495135 or NC_019729_1_976207_977715

17. 3,4-Dihydroxymandelaldehyde:NAD+ oxidoreductase, EC 1.2.1.3, 1.1.1.70
   H2O + NAD + 3,4-Dihydroxymandelaldehyde <=> 2 H+ + NADH + Dihydroxymandelic acid  (cytosol)
   Genes: NC_019729_1_3263747_3262245 or NC_019729_1_6496397_6495135 or NC_019729_1_976207_977715

18. 3-Methoxy-4-hydroxyphenylglycolaldehyde:NAD+ oxidoreductase, EC 1.2.1.3, 1.1.1.70
   H2O + NAD + 3-Methoxy-4-hydroxyphenylglycolaldehyde <=> 2 H+ + NADH + Vanillylmandelic acid  (cytosol)
   Genes: NC_019729_1_3263747_3262245 or NC_019729_1_6496397_6495135 or NC_019729_1_976207_977715

19. 5-Hydroxyindoleacetaldehyde:NAD+ oxidoreductase, EC 1.2.1.3, 1.1.1.70
   H2O + NAD + 5-Hydroxyindoleacetaldehyde <=> 2 H+ + NADH + 5-Hydroxyindoleacetate  (cytosol)
   Genes: NC_019729_1_3263747_3262245 or NC_019729_1_6496397_6495135 or NC_019729_1_976207_977715

20. N4-Acetylaminobutanal:NAD+ oxidoreductase, EC 1.2.1.3, 1.1.1.70
   H2O + NAD + N4-Acetylaminobutanal <=> 2 H+ + NADH + 4-Acetamidobutanoate  (cytosol)
   Genes: NC_019729_1_3263747_3262245 or NC_019729_1_6496397_6495135 or NC_019729_1_976207_977715

21. Chloroacetaldehyde:NAD+ oxidoreductase, EC 1.2.1.3, 1.1.1.70
   H2O + NAD + 2-Chloroethanal <=> 2 H+ + NADH + Chloroacetic acid  (cytosol)
   Genes: NC_019729_1_3263747_3262245 or NC_019729_1_6496397_6495135 or NC_019729_1_976207_977715

22. 1-octanal dehydrogenase (NAD+), EC 1.2.1.3, 1.1.1.70
   H2O + NAD + octanal <=> 2 H+ + NADH + octanoate  (cytosol)
   Genes: NC_019729_1_3263747_3262245 or NC_019729_1_6496397_6495135 or NC_019729_1_976207_977715

23. fatty aldehyde dehydrogenase, EC 1.2.1.3, 1.1.1.70
   H2O + NAD + 1-Octanal <=> 2 H+ + NADH + octanoate  (cytosol)
   Genes: NC_019729_1_3263747_3262245 or NC_019729_1_6496397_6495135 or NC_019729_1_976207_977715

24. 3-Butyn-1-al:NAD+ oxidoreductase, EC 1.2.1.3, 1.1.1.70
   H2O + NAD + 3-Butyn-1-al <=> 2 H+ + NADH + 3-Butynoate  (cytosol)
   Genes: NC_019729_1_3263747_3262245 or NC_019729_1_6496397_6495135 or NC_019729_1_976207_977715

Subsystem: limonene degradation IV (anaerobic)